One subsystem of Escherichia coli str. K-12 substr. MG1655 (brsynth/rpExtractSink), a genome-scale metabolic model of Escherichia coli K-12: 13 reactions and 12 genes.
The model file names no subsystems; reactions are grouped by the subsystem or pathway that their identifiers have in BiGG, VMH, KEGG or MetaCyc, so a group may be only a fragment of its pathway.

1. R1D4F4F2, EC 1.2.1.70
   H(+) + NADPH + Glu-tRNA(Glu) -> (S)-4-amino-5-oxopentanoate + NADP(+) + tRNA(Glu)  (cytoplasm)
   Genes: HEM1_ECOLI

2. R8B9B0F03, EC 5.4.3.8
   (S)-4-amino-5-oxopentanoate <-> 5-aminolevulinate  (cytoplasm)
   Genes: GSA_ECOLI

3. RBC32739D, EC 4.2.1.24
   2 5-aminolevulinate -> H(+) + 2 H2O + porphobilinogen  (cytoplasm)
   Genes: HEM2_ECOLI

4. R1F7067FD, EC 2.5.1.61, 4.3.1.8
   H2O + 4 porphobilinogen -> 4 NH4(+) + preuroporphyrinogen(8-)  (cytoplasm)
   Genes: HEM3_ECOLI

5. R40D1D1F, EC 4.2.1.75
   preuroporphyrinogen(8-) -> H2O + uroporphyrinogen III  (cytoplasm)
   Genes: HEM4_ECOLI

6. R4799A1CC, EC 4.1.1.37
   4 H(+) + uroporphyrinogen III -> 4 CO2 + coproporphyrinogen III  (cytoplasm)
   Genes: DCUP_ECOLI

7. R8C29940F, EC 1.3.98.3, 1.3.99.22
   2 S-adenosyl-L-methionine + coproporphyrinogen III -> 2 CO2 + 2 5'-deoxyadenosine + protoporphyrinogen IX + 2 L-methionine  (cytoplasm)
   Genes: HEMN_ECOLI

8. R585D4905, EC 1.3.3.4
   2 protoporphyrinogen IX + 3 O2 -> 6 H2O + 2 protoporphyrin IX  (cytoplasm)
   Genes: HEMG_ECOLI

9. RE7CA1416, EC 1.3.3.3
   2 H(+) + O2 + coproporphyrinogen III -> 2 CO2 + 2 H2O + protoporphyrinogen IX  (cytoplasm)
   Genes: HEM6_ECOLI

10. RC2158FA0, EC 2.1.1.107
   2 S-adenosyl-L-methionine + uroporphyrinogen III -> H(+) + 2 S-adenosyl-L-homocysteine + precorrin-2  (cytoplasm)
   Genes: CYSG_ECOLI or HEMX_ECOLI

11. RC5502FE5, EC 1.3.1.76
   precorrin-2 + NAD(+) -> 2 H(+) + NADH + sirohydrochlorin  (cytoplasm)
   Genes: CYSG_ECOLI

12. RA52020E4, EC 4.99.1.4
   Fe(2+) + sirohydrochlorin -> 2 H(+) + siroheme  (cytoplasm)
   Genes: CYSG_ECOLI

13. RB9D38C7E, EC 6.1.1.17, 6.1.1.24
   ATP + L-glutamate + tRNA(Glu) -> diphosphate + AMP + Glu-tRNA(Glu)  (cytoplasm)
   Genes: SYE_ECOLI

Genes: HEM1_ECOLI, HEM3_ECOLI, HEM4_ECOLI, DCUP_ECOLI, HEMG_ECOLI, GSA_ECOLI, HEMN_ECOLI, CYSG_ECOLI, SYE_ECOLI, HEM2_ECOLI, HEMX_ECOLI, HEM6_ECOLI

Subsystem: seed:Heme and Siroheme Biosynthesis/Uroporphyrinogen III to Siroheme